KBase model GCF_000025605.1: Glyoxylate and dicarboxylate metabolism
Organism: Thermocrinis albus DSM 14484
7 reactions and 8 genes.
The model file names no subsystems; reactions are grouped by the subsystem or pathway that their identifiers have in BiGG, VMH, KEGG or MetaCyc, so a group may be only a fragment of its pathway.

reaction | equation | compartment | EC | gene rule | PMID
rxn01280_c0: (R)-Glycerate:NAD+ oxidoreductase | NAD + Glycerate <-> NADH + H+ + Tartronate semialdehyde | cytosol | 1.1.1.60 | THAL_RS05515 | -
rxn01281_c0: (R)-Glycerate:NADP+ oxidoreductase | NADP + Glycerate <-> NADPH + H+ + Tartronate semialdehyde | cytosol | 1.1.1.60 | THAL_RS05515 | -
rxn00245_c0: (R,R)-tartrate hydro-lyase (oxaloacetate-forming) | Tartrate -> H2O + Oxaloacetate | cytosol | 4.2.1.32 | THAL_RS05570 or THAL_RS03440 | -
rxn00333_c0: Glycolate:oxygen 2-oxidoreductase | O2 + Glycolate -> H2O2 + Glyoxalate | cytosol | 1.1.3.15 | THAL_RS01035 | -
rxn05734_c0: aldehyde dehydrogenase (glyoxylate, NAD) | H2O + NAD + Glyoxalate <-> NADH + 2 H+ + Oxalate | cytosol | - | THAL_RS05205 | -
rxn00371_c0: Formate:NAD+ oxidoreductase | NAD + Formate -> NADH + CO2 | cytosol | 1.17.1.9, 1.2.1.2 | (THAL_RS04885 and THAL_RS04890) or THAL_RS04900 | -
rxn01014_c0: hydroxypyruvate carboxy-lyase (glycolaldehyde-forming) | CO2 + Glycolaldehyde -> H+ + Hydroxypyruvate | cytosol | 4.1.1.40 | - | -

Genes: THAL_RS05515, THAL_RS05570, THAL_RS03440, THAL_RS05205, THAL_RS01035, THAL_RS04885, THAL_RS04890, THAL_RS04900